Limonene and pinene degradation in Burkholderia cenocepacia AU 1054
Subsystem of AGORA2 Burkholderia cenocepacia AU 1054, a genome-scale metabolic model of Burkholderia cenocepacia AU 1054, version 2.01. It holds 3 reactions and 3 genes.

reaction | equation | compartment | EC | gene rule | PMID
limonene-1,2-epoxide hydrolase | Water + Limonene oxide <-> Limonene-1,2-diol | cytosol | - | WP_011546829.1 | -
cis-2-Methyl-5-isopropylhexa-2,5-dienal dehydrogenase | cis-2-Methyl-5-isopropylhexa-2,5-dienal + Water + Nicotinamide adenine dinucleotide <-> cis-2-Methyl-5-isopropylhexa-2,5-dienoic acid + 2 proton + Nicotinamide adenine dinucleotide - reduced | cytosol | - | BCEN_RS21900 or asd | -
trans-2-Methyl-5-isopropylhexa-2,5-dienal dehydrogenase | Water + Nicotinamide adenine dinucleotide + trans-2-Methyl-5-isopropylhexa-2,5-dienal <-> 2 proton + Nicotinamide adenine dinucleotide - reduced + trans-2-Methyl-5-isopropylhexa-2,5-dienoic acid | cytosol | - | asd or BCEN_RS21900 | -